De Novo Triacylglycerol Biosynthesis TG(10:0/15:0/i-18:0) (SMP0108620, PW109662)

Organism: Bos taurus
Category: Metabolite Pathway / Metabolic
Propagated by homology from SMP0031780

Description
A triglyceride (TG, triacylglycerol, TAG, or triacylglyceride) is an ester derived from glycerol and three fatty acids. Triglycerides are the main constituents of body fat in humans and other animals, as well as vegetable fat. They are also present in the blood to enable the bidirectional transference of adipose fat and blood glucose from the liver, and are a major component of human skin oils (Wikipedia). De novo biosynthesis of triglycerides is also known as the phosphatidic acid pathway, and it is mainly associated with the liver and adipose tissue. All membrane-localized enzymes are coloured dark green in the image. First, dihydroxyacetone phosphate (or glycerone phosphate) from glycolysis is used by the cytosolic enzyme glycerol-3-phosphate dehydrogenase [NAD(+)] to synthesize sn-glycerol 3-phosphate. Second, the mitochondrial outer membrane enzyme glycerol-3-phosphate acyltransferase esterifies an acyl-group to the sn-1 position of sn-glycerol 3-phosphate to form 1-acyl-sn-glycerol 3-phosphate (lysophosphatidic acid or LPA). The next three steps are localized to the endoplasmic reticulum membrane. The enzyme 1-acyl-sn-glycerol-3-phosphate acyltransferase converts LPA into phosphatidic acid (1,2-diacyl-sn-glycerol 3-phosphate) by esterifying an acyl-group to the sn-2 position of the glycerol backbone. Next, magnesium-dependent phosphatidate phosphatase catalyzes the conversion of phosphatidic acid into diacylglycerol. Last, the enzyme diacylglycerol O-acyltransferase synthesizes triacylglycerol from diacylglycerol and a fatty acyl-CoA.

Reactions
1. NADH + Dihydroxyacetone phosphate + Hydrogen Ion => NAD + Glycerol 3-phosphate; catalyst: Glycerol-3-phosphate dehydrogenase [NAD(+)], cytoplasmic (GPD1)
2. Decanoyl-CoA + Glycerol 3-phosphate => Coenzyme A + LPA(10:0/0:0); catalyst: Dihydroxyacetone phosphate acyltransferase (GNPAT)
3. Transport: LPA(10:0/0:0) [Mitochondrial Outer Membrane] => LPA(10:0/0:0) [Endoplasmic Reticulum Membrane]
4. LPA(10:0/0:0) + Pentadecanoyl-CoA => Coenzyme A + PA(10:0/15:0); catalyst: 1-acyl-sn-glycerol-3-phosphate acyltransferase alpha (AGPAT1)
5. PA(10:0/15:0) + Water => DG(10:0/15:0/0:0) + Phosphate; catalyst: Lipin 1 (LPIN1)
6. DG(10:0/15:0/0:0) + Isooctadecanoyl-CoA => Coenzyme A + TG(10:0/15:0/i-18:0); catalyst: Diacylglycerol O-acyltransferase 1 (DGAT1)

Linked pathways
Glycolysis via Dihydroxyacetone phosphate

Proteins
Glycerol-3-phosphate dehydrogenase [NAD(+)], cytoplasmic (GPD1, Q5EA88); Dihydroxyacetone phosphate acyltransferase (GNPAT, A4IF87); Lipin 1 (LPIN1, E1BPE8); Diacylglycerol O-acyltransferase 1 (DGAT1, Q8MK44); 1-acyl-sn-glycerol-3-phosphate acyltransferase alpha (AGPAT1, Q95JH2)

Metabolites
Coenzyme A; DG(10:0/15:0/0:0); Decanoyl-CoA; Dihydroxyacetone phosphate; Glycerol 3-phosphate; Hydrogen Ion; Isooctadecanoyl-CoA; LPA(10:0/0:0); NAD; NADH; PA(10:0/15:0); Pentadecanoyl-CoA; Phosphate; TG(10:0/15:0/i-18:0); Water

References
PMID 8944226, PMID 16305752, PMID 11860120, PMID 19393038, PMID 11827942, PMID 12077321